A KEGG organism pathway
Organism: Gallaecimonas kandeliae (Prokaryotes > Bacteria > Enterobacteria > Gallaecimonas) (part 6 of 8)
Projected from a reference pathway through KEGG orthologs, so not all of it need apply to this organism.

Further reactions:
* Succinate semialdehyde <=> Succinate. Succinate semialdehyde + NADP+ + H2O <=> Succinate + NADPH + H+ (R00714, EC 1.2.1.16, 1.2.1.79). Catalysed by succinate-semialdehyde dehydrogenase / glutarate-semialdehyde dehydrogenase: PVT67_16660.
* L-Ornithine <=> D-Ornithine (R00672, EC 5.1.1.10). Catalysed by amino-acid racemase: PVT67_17265.
* L-Arogenate <=> L-Phenylalanine. L-Arogenate <=> L-Phenylalanine + H2O + CO2 (R00691, EC 4.2.1.51). Catalysed by chorismate mutase / prephenate dehydratase: PVT67_12245.
* N-Acetyl-D-glucosamine <=> N-Acetyl-D-glucosamine 6-phosphate. ATP + N-Acetyl-D-glucosamine <=> ADP + N-Acetyl-D-glucosamine 6-phosphate (R01201, EC 2.7.1.59). Catalysed by N-acetylglucosamine kinase: PVT67_01105.
* Thiosulfate <=> Tetrathionate. 2 Thiosulfate + 2 Ferricytochrome c <=> Tetrathionate + 2 Ferrocytochrome c (R00029, EC 1.8.2.2). Catalysed by thiosulfate dehydrogenase: PVT67_09955.
* Hexadecanoic acid <=> Palmitoyl-CoA. ATP + Hexadecanoic acid + CoA <=> AMP + Palmitoyl-CoA + Diphosphate (R01280, EC 6.2.1.3). Catalysed by long-chain-fatty-acid---CoA ligase: fadD (PVT67_12050).
* D-Ribose 5-phosphate <=> 5-Phospho-alpha-D-ribose 1-diphosphate. ATP + D-Ribose 5-phosphate <=> AMP + 5-Phospho-alpha-D-ribose 1-diphosphate (R01049, EC 2.7.6.1). Catalysed by ribose-phosphate pyrophosphokinase: PVT67_13125.
* 2-Oxoadipate <=> Glutaryl-CoA. 2-Oxoadipate + CoA + NAD+ <=> Glutaryl-CoA + CO2 + NADH + H+ (R01933, EC 1.2.1.-). Catalysed by dihydrolipoyl dehydrogenase: lpdA; 2-oxoglutarate dehydrogenase E2 component (dihydrolipoamide succinyltransferase): odhB.
* Malonyl-[acyl-carrier protein] + Hexadecanoyl-[acp] <=> 3-Oxostearoyl-[acp]. Hexadecanoyl-[acp] + Malonyl-[acyl-carrier protein] <=> 3-Oxostearoyl-[acp] + Acyl-carrier protein + CO2 (R07762, EC 2.3.1.179, 2.3.1.41). Catalysed by 3-oxoacyl-[acyl-carrier-protein] synthase I: PVT67_09790, fabB; 3-oxoacyl-[acyl-carrier-protein] synthase II: fabF, PVT67_09775.
* 3-Oxostearoyl-[acp] <=> (3R)-3-Hydroxyoctadecanoyl-[acyl-carrier protein]. 3-Oxostearoyl-[acp] + NADPH + H+ <=> (3R)-3-Hydroxyoctadecanoyl-[acyl-carrier protein] + NADP+ (R07763, EC 1.1.1.100). Catalysed by 3-oxoacyl-[acyl-carrier protein] reductase: PVT67_06300, fabG.
* (3R)-3-Hydroxyoctadecanoyl-[acyl-carrier protein] <=> (2E)-Octadecenoyl-[acp]. (3R)-3-Hydroxyoctadecanoyl-[acyl-carrier protein] <=> (2E)-Octadecenoyl-[acp] + H2O (R07764, EC 2.3.1.-, 4.2.1.-). Catalysed by 3-hydroxyacyl-[acyl-carrier-protein] dehydratase: fabZ.
* Retinol <=> Retinal. Retinol + NAD+ <=> Retinal + NADH + H+ (R02124, EC 1.1.1.1). Catalysed by S-(hydroxymethyl)glutathione dehydrogenase / alcohol dehydrogenase: PVT67_02775.
* CoA <=> Acyl-carrier protein. CoA + Apo-[acyl-carrier protein] <=> Adenosine 3',5'-bisphosphate + Acyl-carrier protein (R01625, EC 2.7.8.7, 2.7.8.-). Catalysed by holo-[acyl-carrier protein] synthase: acpS (PVT67_04015); 4'-phosphopantetheinyl transferase: PVT67_09860.
* Acyl-carrier protein <=> Pantetheine 4'-phosphate. Acyl-carrier protein + H2O <=> Pantetheine 4'-phosphate + Apo-[acyl-carrier protein] (R01623, EC 3.1.4.14). Catalysed by acyl carrier protein phosphodiesterase: PVT67_18550.
* Pantetheine 4'-phosphate <=> Dephospho-CoA. Dephospho-CoA + H2O <=> Pantetheine 4'-phosphate + AMP (R03036, EC 3.6.1.9). Catalysed by nucleoside triphosphate diphosphatase: mazG (PVT67_04090).
* Acetoacetyl-CoA <=> Acetoacetate. Succinyl-CoA + Acetoacetate <=> Succinate + Acetoacetyl-CoA (R00410, EC 2.8.3.5). Catalysed by 3-oxoacid CoA-transferase subunit A: PVT67_07560; 3-oxoacid CoA-transferase subunit B: PVT67_07565.
* Acetoacetyl-CoA <=> (S)-3-Hydroxybutanoyl-CoA. (S)-3-Hydroxybutanoyl-CoA + NADP+ <=> Acetoacetyl-CoA + NADPH + H+ (R01976, EC 1.1.1.157). Catalysed by 3-hydroxybutyryl-CoA dehydrogenase: PVT67_05975.
* (S)-3-Hydroxybutanoyl-CoA <=> (R)-3-Hydroxybutanoyl-CoA (R03276, EC 5.1.2.3). Catalysed by 3-hydroxyacyl-CoA dehydrogenase / enoyl-CoA hydratase / 3-hydroxybutyryl-CoA epimerase: fadJ; 3-hydroxyacyl-CoA dehydrogenase / enoyl-CoA hydratase / 3-hydroxybutyryl-CoA epimerase / enoyl-CoA isomerase: fadB.
* (R)-3-Hydroxybutanoyl-CoA <=> Poly-beta-hydroxybutyrate. n (R)-3-Hydroxybutanoyl-CoA <=> Poly-beta-hydroxybutyrate + n CoA (R04254, EC 2.3.1.304). Catalysed by poly[(R)-3-hydroxyalkanoate] polymerase subunit PhaC: PVT67_04885.
* Poly-beta-hydroxybutyrate <=> (R)-3-((R)-3-Hydroxybutanoyloxy)butanoate. Poly-beta-hydroxybutyrate + H2O <=> Poly[(R)-3-hydroxybutanoate]x + (R)-3-((R)-3-Hydroxybutanoyloxy)butanoate (R05118, EC 3.1.1.75). Catalysed by poly(3-hydroxybutyrate) depolymerase: phaZ (PVT67_06840).
* Crotonoyl-CoA <=> Butanoyl-CoA. Butanoyl-CoA + NAD+ <=> Crotonoyl-CoA + NADH + H+ (R01171, EC 1.3.1.44). Catalysed by enoyl-[acyl-carrier protein] reductase / trans-2-enoyl-CoA reductase (NAD+): PVT67_06105.
* Propanoyl-CoA <=> Propanoyl phosphate. Propanoyl-CoA + Orthophosphate <=> Propanoyl phosphate + CoA (R00921, EC 2.3.1.8). Catalysed by phosphate acetyltransferase: PVT67_05205.
* Propanoyl-CoA <=> 2-Methylacetoacetyl-CoA. Propanoyl-CoA + Acetyl-CoA <=> CoA + 2-Methylacetoacetyl-CoA (R00927, EC 2.3.1.16). Catalysed by acetyl-CoA acyltransferase: fadA, fadI.
* Propanoyl-CoA <=> Enzyme N6-(S-propyldihydrolipoyl)lysine. Propanoyl-CoA + Enzyme N6-(dihydrolipoyl)lysine <=> CoA + Enzyme N6-(S-propyldihydrolipoyl)lysine (R10998, EC 2.3.1.168). Catalysed by 2-oxoisovalerate dehydrogenase E2 component (dihydrolipoyl transacylase): PVT67_08185.
* Fumarate <=> L-Aspartate. L-Aspartate <=> Fumarate + Ammonia (R00490, EC 4.3.1.1). Catalysed by aspartate ammonia-lyase: PVT67_11570.
* L-Glutamate <=> L-Glutamine. L-Glutamine + H2O <=> L-Glutamate + Ammonia (R00256, EC 3.5.1.2, 6.3.5.5). Catalysed by glutaminase: glsB (PVT67_12565); carbamoyl-phosphate synthase large subunit: carB; carbamoyl-phosphate synthase small subunit: carA.
* L-Glutamate <=> D-Glutamate (R00260, EC 5.1.1.3). Catalysed by glutamate racemase: murI (PVT67_01445).
* 2-Oxoglutarate <=> L-Glutamate. 2 L-Glutamate + NADP+ <=> L-Glutamine + 2-Oxoglutarate + NADPH + H+ (R00114, EC 1.4.1.13). Catalysed by glutamate synthase (NADPH) large chain: gltB; glutamate synthase (NADPH) small chain: PVT67_14325.
* L-Glutamate <=> (S)-1-Pyrroline-5-carboxylate. (S)-1-Pyrroline-5-carboxylate + NAD+ + 2 H2O <=> L-Glutamate + NADH + H+ (R00707, EC 1.2.1.88). Catalysed by RHH-type transcriptional regulator, proline utilization regulon repressor / proline dehydrogenase / delta 1-pyrroline-5-carboxylate dehydrogenase: putA.
* 2-Oxoglutarate <=> L-Glutamate. L-Glutamate + NAD+ + H2O <=> 2-Oxoglutarate + Ammonia + NADH + H+ (R00243, EC 1.4.1.2). Catalysed by glutamate dehydrogenase: PVT67_09095.
* Glyoxylate <=> Glycolate. Glycolate + NADP+ <=> Glyoxylate + NADPH + H+ (R00465, EC 1.1.1.79). Catalysed by glyoxylate/hydroxypyruvate reductase: PVT67_16795.
* (4R)-4-Hydroxy-2-oxoglutarate <=> L-erythro-4-Hydroxyglutamate. L-erythro-4-Hydroxyglutamate + 2-Oxoglutarate <=> (4R)-4-Hydroxy-2-oxoglutarate + L-Glutamate (R05052, EC 2.6.1.1). Catalysed by aspartate aminotransferase: PVT67_09650.
* L-erythro-4-Hydroxyglutamate <=> L-1-Pyrroline-3-hydroxy-5-carboxylate. L-1-Pyrroline-3-hydroxy-5-carboxylate + NAD+ + 2 H2O <=> L-erythro-4-Hydroxyglutamate + NADH + H+ (R04444, EC 1.2.1.88). Catalysed by RHH-type transcriptional regulator, proline utilization regulon repressor / proline dehydrogenase / delta 1-pyrroline-5-carboxylate dehydrogenase: putA.
* L-erythro-4-Hydroxyglutamate <=> L-1-Pyrroline-3-hydroxy-5-carboxylate. L-1-Pyrroline-3-hydroxy-5-carboxylate + NADP+ + 2 H2O <=> L-erythro-4-Hydroxyglutamate + NADPH + H+ (R04445, EC 1.2.1.88). Catalysed by RHH-type transcriptional regulator, proline utilization regulon repressor / proline dehydrogenase / delta 1-pyrroline-5-carboxylate dehydrogenase: putA.
* L-erythro-4-Hydroxyglutamate <=> L-4-Hydroxyglutamate semialdehyde. L-erythro-4-Hydroxyglutamate + NADH + H+ <=> L-4-Hydroxyglutamate semialdehyde + NAD+ + H2O (R05051, EC 1.2.1.88). Catalysed by RHH-type transcriptional regulator, proline utilization regulon repressor / proline dehydrogenase / delta 1-pyrroline-5-carboxylate dehydrogenase: putA.
* L-Serine + Glyoxylate <=> Glycine + Hydroxypyruvate. L-Serine + Pyruvate <=> Hydroxypyruvate + L-Alanine (R00585, EC 2.6.1.51). Catalysed by alanine-glyoxylate transaminase / serine-glyoxylate transaminase / serine-pyruvate transaminase: PVT67_12345.
* Glycine <=> L-2-Amino-3-oxobutanoic acid. Acetyl-CoA + Glycine <=> CoA + L-2-Amino-3-oxobutanoic acid (R00371, EC 2.3.1.29). Catalysed by glycine C-acetyltransferase: PVT67_00745.
* Glycine <=> L-Threonine. L-Threonine <=> Glycine + Acetaldehyde (R00751, EC 4.1.2.48). Catalysed by threonine aldolase: ltaE (PVT67_06535).
* L-Threonine <=> L-2-Amino-3-oxobutanoic acid. L-Threonine + NAD+ <=> L-2-Amino-3-oxobutanoic acid + NADH + H+ (R01465, EC 1.1.1.103). Catalysed by threonine 3-dehydrogenase: tdh (PVT67_00750).
* Acetate <=> Acetyl adenylate. ATP + Acetate <=> Diphosphate + Acetyl adenylate (R00316, EC 6.2.1.1). Catalysed by acetyl-CoA synthetase: acs, acsA.
* Acetyl adenylate <=> Acetyl-CoA. Acetyl adenylate + CoA <=> AMP + Acetyl-CoA (R00236, EC 6.2.1.1). Catalysed by acetyl-CoA synthetase: acs, acsA.
* Acetaldehyde <=> Acetate. Acetaldehyde + NADP+ + H2O <=> Acetate + NADPH + H+ (R00711, EC 1.2.1.-). Catalysed by aldehyde dehydrogenase: PVT67_16090.
* Pyruvate <=> Acetyl-CoA. Pyruvate + CoA + NAD+ <=> Acetyl-CoA + CO2 + NADH + H+ (R00209, EC 1.2.1.104). Catalysed by pyruvate dehydrogenase E1 component subunit alpha: pdhA (PVT67_10915); pyruvate dehydrogenase E1 component subunit beta: PVT67_10910; pyruvate dehydrogenase E1 component: aceE (PVT67_02340); dihydrolipoyl dehydrogenase: lpdA; pyruvate dehydrogenase E2 component (dihydrolipoyllysine-residue acetyltransferase): aceF (PVT67_02345), PVT67_10905.
* Pyruvate <=> (R)-Lactate. (R)-Lactate + NAD+ <=> Pyruvate + NADH + H+ (R00704, EC 1.1.1.28). Catalysed by D-lactate dehydrogenase: PVT67_06690.
* Pyruvate <=> L-Cysteine. L-Cysteine + H2O <=> Hydrogen sulfide + Pyruvate + Ammonia (R00782, EC 4.4.1.1, 4.4.1.28). Catalysed by cystathionine gamma-lyase / homocysteine desulfhydrase: PVT67_04235; L-cysteine desulfidase: PVT67_14075.
* L-Cystine <=> Thiocysteine. L-Cystine + H2O <=> Pyruvate + Ammonia + Thiocysteine (R02408, EC 4.4.1.1). Catalysed by cystathionine gamma-lyase / homocysteine desulfhydrase: PVT67_04235.
* L-Cysteate <=> 3-Sulfopyruvate. L-Cysteate + 2-Oxoglutarate <=> 3-Sulfopyruvate + L-Glutamate (R02433, EC 2.6.1.1). Catalysed by aspartate aminotransferase: PVT67_09650.
* D-Alanine <=> D-Alanyl-D-alanine. ATP + 2 D-Alanine <=> ADP + Orthophosphate + D-Alanyl-D-alanine (R01150, EC 6.3.2.4). Catalysed by D-alanine-D-alanine ligase: PVT67_02220.
* L-Cysteine <=> D-Cysteine (R00903, EC 5.1.1.10). Catalysed by amino-acid racemase: PVT67_17265.
* 3-Sulfinylpyruvate <=> 3-Sulfino-L-alanine. 3-Sulfino-L-alanine + 2-Oxoglutarate <=> 3-Sulfinylpyruvate + L-Glutamate (R02619, EC 2.6.1.1). Catalysed by aspartate aminotransferase: PVT67_09650.
* L-Cysteine + [Enzyme]-cysteine <=> [Enzyme]-S-sulfanylcysteine. [Enzyme]-cysteine + L-Cysteine <=> [Enzyme]-S-sulfanylcysteine + L-Alanine (R07460, EC 2.8.1.7). Catalysed by cysteine desulfurase: PVT67_06875, PVT67_13475.
* Mercaptopyruvate <=> L-Cysteine. L-Cysteine + 2-Oxoglutarate <=> Mercaptopyruvate + Glutamate (R00896, EC 2.6.1.1). Catalysed by aspartate aminotransferase: PVT67_09650.
* Methylglyoxal <=> Hydroxyacetone. Methylglyoxal + NADPH + H+ <=> Hydroxyacetone + NADP+ (R02528, EC 1.1.1.-). Catalysed by NADP-dependent alcohol dehydrogenase: PVT67_08005.
* Phosphoenolpyruvate <=> Pyruvate. Nucleoside triphosphate + Pyruvate <=> NDP + Phosphoenolpyruvate (R02320, EC 2.7.1.40). Catalysed by pyruvate kinase: pyk.
* Oxaloacetate <=> L-Aspartate. L-Aspartate + H2O + Oxygen <=> Oxaloacetate + Ammonia + Hydrogen peroxide (R00357, EC 1.4.3.16). Catalysed by L-aspartate oxidase: nadB.
* Glyoxylate <=> Glycolate. Glycolate + NAD+ <=> Glyoxylate + NADH + H+ (R00717, EC 1.1.1.29). Catalysed by glycerate dehydrogenase: PVT67_07880.
* 2-Oxoglutarate <=> Succinyl-CoA. 2-Oxoglutarate + CoA + NAD+ <=> Succinyl-CoA + CO2 + NADH + H+ (R08549, EC 1.2.1.105). Catalysed by 2-oxoglutarate dehydrogenase E1 component: PVT67_07485; dihydrolipoyl dehydrogenase: lpdA; 2-oxoglutarate dehydrogenase E2 component (dihydrolipoamide succinyltransferase): odhB.
* D-Glutamate <=> D-Glutamine. D-Glutamine + H2O <=> D-Glutamate + Ammonia (R01579, EC 3.5.1.2). Catalysed by glutaminase: glsB.
* L-Glutamine <=> D-Glutamine (R00579, EC 5.1.1.10). Catalysed by amino-acid racemase: PVT67_17265.
* 2-Methylprop-2-enoyl-CoA <=> (S)-3-Hydroxyisobutyryl-CoA. 2-Methylprop-2-enoyl-CoA + H2O <=> (S)-3-Hydroxyisobutyryl-CoA (R04224, EC 4.2.1.17). Catalysed by 3-hydroxyacyl-CoA dehydrogenase / enoyl-CoA hydratase / 3-hydroxybutyryl-CoA epimerase: fadJ; 3-hydroxyacyl-CoA dehydrogenase / enoyl-CoA hydratase / 3-hydroxybutyryl-CoA epimerase / enoyl-CoA isomerase: fadB.
* (S)-3-Hydroxyisobutyrate <=> (S)-Methylmalonate semialdehyde. (S)-3-Hydroxyisobutyrate + NAD+ <=> (S)-Methylmalonate semialdehyde + NADH + H+ (R05066, EC 1.1.1.31). Catalysed by 3-hydroxyisobutyrate dehydrogenase: mmsB (PVT67_06295).
* (S)-Methylmalonate semialdehyde <=> Propanoyl-CoA. (S)-Methylmalonate semialdehyde + CoA + NAD+ <=> Propanoyl-CoA + CO2 + NADH + H+ (R00935, EC 1.2.1.27). Catalysed by malonate-semialdehyde dehydrogenase (acetylating) / methylmalonate-semialdehyde dehydrogenase: PVT67_06275.
* 2-Methylpropanoyl-CoA <=> [Dihydrolipoyllysine-residue (2-methylpropanoyl)transferase] S-(2-methylpropanoyl)dihydrolipoyllysine. 2-Methylpropanoyl-CoA + Enzyme N6-(dihydrolipoyl)lysine <=> CoA + [Dihydrolipoyllysine-residue (2-methylpropanoyl)transferase] S-(2-methylpropanoyl)dihydrolipoyllysine (R02662, EC 2.3.1.168). Catalysed by 2-oxoisovalerate dehydrogenase E2 component (dihydrolipoyl transacylase): PVT67_08185.
* (9Z,12Z,15Z)-Octadecatrienoic acid <=> Phosphatidylcholine. Phosphatidylcholine + H2O <=> 1-Acyl-sn-glycero-3-phosphocholine + (9Z,12Z,15Z)-Octadecatrienoic acid (R07859, EC 3.1.1.4). Catalysed by phospholipase A1/A2: PVT67_03025.
* (9Z,12Z,15Z)-Octadecatrienoic acid <=> Phosphatidylcholine. Phosphatidylcholine + H2O <=> 2-Acyl-sn-glycero-3-phosphocholine + (9Z,12Z,15Z)-Octadecatrienoic acid (R07860, EC 3.1.1.32). Catalysed by phospholipase A1/A2: PVT67_03025.
* Phenylpyruvate <=> 2-Hydroxyphenylacetate. Phenylpyruvate + Oxygen <=> 2-Hydroxyphenylacetate + CO2 (R01372, EC 1.13.11.27). Catalysed by 4-hydroxyphenylpyruvate dioxygenase: hppD.
* L-Phenylalanine <=> N-Acetyl-L-phenylalanine. Acetyl-CoA + L-Phenylalanine <=> CoA + N-Acetyl-L-phenylalanine (R00693, EC 2.3.1.53). Catalysed by L-phenylalanine/L-methionine N-acetyltransferase: PVT67_10030.
* L-Phenylalanine <=> 2-Phenylacetamide. L-Phenylalanine + Oxygen <=> 2-Phenylacetamide + CO2 (R00698, EC 1.11.1.21). Catalysed by catalase-peroxidase: katG (PVT67_17235).
* L-Phenylalanine <=> L-Tyrosine. Tetrahydrobiopterin + L-Phenylalanine + Oxygen <=> Dihydrobiopterin + L-Tyrosine + H2O (R01795, EC 1.14.16.1). Catalysed by phenylalanine-4-hydroxylase: phhA (PVT67_10460).
* L-Tyrosine + 3,4-Dihydroxy-L-phenylalanine <=> Dopaquinone. 3,4-Dihydroxy-L-phenylalanine + L-Tyrosine + Oxygen <=> Dopaquinone + 3,4-Dihydroxy-L-phenylalanine + H2O (R02078, EC 1.14.18.1). Catalysed by tyrosinase: PVT67_14890.
* 4-Coumaryl alcohol <=> p-Hydroxyphenyl lignin (R04007, EC 1.11.1.21). Catalysed by catalase-peroxidase: katG.
* Coniferyl alcohol <=> Guaiacyl lignin (R02596, EC 1.11.1.21). Catalysed by catalase-peroxidase: katG.
* Sinapyl alcohol <=> Syringyl lignin (R03919, EC 1.11.1.21). Catalysed by catalase-peroxidase: katG.
* Itaconate <=> Itaconyl-CoA. ATP + Itaconate + CoA <=> ADP + Orthophosphate + Itaconyl-CoA (R02404, EC 6.2.1.5). Catalysed by succinyl-CoA synthetase alpha subunit: sucD; succinyl-CoA synthetase beta subunit: sucC.
* GTP <=> GMP. GTP + H2O <=> GMP + Diphosphate (R00426, EC 3.6.1.9). Catalysed by nucleoside triphosphate diphosphatase: mazG.
* GTP <=> Guanosine 3'-diphosphate 5'-triphosphate. ATP + GTP <=> AMP + Guanosine 3'-diphosphate 5'-triphosphate (R00429, EC 2.7.6.5). Catalysed by GTP pyrophosphokinase: relA (PVT67_04085); GTP diphosphokinase / guanosine-3',5'-bis(diphosphate) 3'-diphosphatase: spoT (PVT67_00530).
* Guanosine 3'-diphosphate 5'-triphosphate <=> Guanosine 3',5'-bis(diphosphate). Guanosine 3'-diphosphate 5'-triphosphate + H2O <=> Guanosine 3',5'-bis(diphosphate) + Orthophosphate (R03409, EC 3.6.1.11, 3.6.1.40). Catalysed by exopolyphosphatase / guanosine-5'-triphosphate,3'-diphosphate pyrophosphatase: ppx (PVT67_13655), PVT67_18105.
* Guanosine 3',5'-bis(diphosphate) <=> GDP. Guanosine 3',5'-bis(diphosphate) + H2O <=> GDP + Diphosphate (R00336, EC 3.1.7.2). Catalysed by GTP diphosphokinase / guanosine-3',5'-bis(diphosphate) 3'-diphosphatase: spoT.
* GDP <=> GTP. GTP + Pyruvate <=> GDP + Phosphoenolpyruvate (R00430, EC 2.7.1.40). Catalysed by pyruvate kinase: pyk.
* GTP <=> 3',5'-Cyclic GMP. GTP <=> 3',5'-Cyclic GMP + Diphosphate (R00434, EC 4.6.1.1). Catalysed by adenylate cyclase, class 1: PVT67_18180.
* GMP <=> Guanosine. ATP + Guanosine <=> ADP + GMP (R01228, EC 2.7.1.73). Catalysed by inosine kinase: PVT67_12175.
* Guanine <=> GMP. GMP + Diphosphate <=> Guanine + 5-Phospho-alpha-D-ribose 1-diphosphate (R01229, EC 2.4.2.22, 2.4.2.8). Catalysed by hypoxanthine phosphoribosyltransferase: hpt (PVT67_03335); xanthine phosphoribosyltransferase: gpt (PVT67_03650).
* Xanthine <=> Xanthosine 5'-phosphate. Xanthosine 5'-phosphate + Diphosphate <=> Xanthine + 5-Phospho-alpha-D-ribose 1-diphosphate (R02142, EC 2.4.2.22, 2.4.2.8). Catalysed by hypoxanthine phosphoribosyltransferase: hpt; xanthine phosphoribosyltransferase: gpt.
* Xanthosine 5'-phosphate <=> Xanthosine. Xanthosine 5'-phosphate + H2O <=> Xanthosine + Orthophosphate (R02719, EC 3.1.3.5). Catalysed by 5'-nucleotidase: PVT67_06915; 5'/3'-nucleotidase: surE.
* Xanthosine <=> Xanthine. Xanthosine + Orthophosphate <=> Xanthine + alpha-D-Ribose 1-phosphate (R02297, EC 2.4.2.1). Catalysed by purine-nucleoside phosphorylase: deoD.
* dGTP <=> dGMP. dGTP + H2O <=> dGMP + Diphosphate (R01855, EC 3.6.1.-). Catalysed by XTP/dITP diphosphohydrolase: PVT67_02695.
* dGTP <=> Deoxyguanosine. dGTP + H2O <=> Deoxyguanosine + Triphosphate (R01856, EC 3.1.5.1). Catalysed by dGTPase: PVT67_06455.
* Deoxyguanosine <=> dGMP. dGMP + H2O <=> Deoxyguanosine + Orthophosphate (R01968, EC 3.1.3.5, 3.1.3.89). Catalysed by 5'-nucleotidase: PVT67_06915; 5'/3'-nucleotidase: surE; 5'-deoxynucleotidase: yfbR (PVT67_06460).
* Deoxyguanosine <=> Guanine. Deoxyguanosine + Orthophosphate <=> Guanine + 2-Deoxy-D-ribose 1-phosphate (R01969, EC 2.4.2.1). Catalysed by purine-nucleoside phosphorylase: deoD.
* Dihydrofolate <=> Folate. Dihydrofolate + NAD+ <=> Folate + NADH + H+ (R02235, EC 1.5.1.3). Catalysed by dihydrofolate reductase: folA.
* Folate <=> Tetrahydrofolate. Tetrahydrofolate + 2 NAD+ <=> Folate + 2 NADH + 2 H+ (R00937, EC 1.5.1.3). Catalysed by dihydrofolate reductase: folA.
* Tetrahydrofolate <=> 10-Formyltetrahydrofolate. 10-Formyltetrahydrofolate + H2O <=> Formate + Tetrahydrofolate (R00944, EC 3.5.1.10). Catalysed by formyltetrahydrofolate deformylase: purU (PVT67_00900).
* Folinic acid <=> 5,10-Methenyltetrahydrofolate. ATP + Folinic acid + H+ <=> ADP + Orthophosphate + 5,10-Methenyltetrahydrofolate (R02301, EC 6.3.3.2). Catalysed by 5-formyltetrahydrofolate cyclo-ligase: PVT67_15865.
* Tetrahydrofolate <=> 10-Formyltetrahydrofolate. L-Methionyl-tRNA + 10-Formyltetrahydrofolate <=> Tetrahydrofolate + N-Formylmethionyl-tRNA (R03940, EC 2.1.2.9). Catalysed by methionyl-tRNA formyltransferase: fmt (PVT67_00085).
* Tetrahydrofolate <=> 5,10-Methenyltetrahydrofolate. 5'-Phosphoribosylglycinamide + 5,10-Methenyltetrahydrofolate + H2O <=> 5'-Phosphoribosyl-N-formylglycinamide + Tetrahydrofolate (R04326, EC 2.1.2.2). Catalysed by phosphoribosylglycinamide formyltransferase 1: purN.
* Folate <=> Tetrahydrofolate. Tetrahydrofolate + 2 NADP+ <=> Folate + 2 NADPH + 2 H+ (R00940, EC 1.5.1.3). Catalysed by dihydrofolate reductase: folA.
* Dihydrofolate <=> Folate. Dihydrofolate + NADP+ <=> Folate + NADPH + H+ (R02236, EC 1.5.1.3). Catalysed by dihydrofolate reductase: folA.
* Thiosulfate <=> Sulfite. Thiosulfate + Cyanide ion <=> Sulfite + Thiocyanate (R01931, EC 2.8.1.1). Catalysed by thiosulfate sulfurtransferase: glpE (PVT67_00785).
* P1,P4-Bis(5'-adenosyl)tetraphosphate <=> ADP. P1,P4-Bis(5'-adenosyl)tetraphosphate + H2O <=> 2 ADP (R00125, EC 3.6.1.41). Catalysed by bis(5'-nucleosyl)-tetraphosphatase (symmetrical): PVT67_02475.
* AMP <=> Adenine. AMP + H2O <=> Adenine + D-Ribose 5-phosphate (R00182, EC 3.2.2.4). Catalysed by pyrimidine/purine-5'-nucleotide nucleosidase: ppnN (PVT67_12820).
* Adenosine <=> Adenine. Adenosine + Orthophosphate <=> Adenine + alpha-D-Ribose 1-phosphate (R01561, EC 2.4.2.1). Catalysed by purine-nucleoside phosphorylase: deoD; purine-nucleoside/S-methyl-5'-thioadenosine phosphorylase / adenosine deaminase: pgeF.
* AMP <=> Adenine. AMP + Diphosphate <=> Adenine + 5-Phospho-alpha-D-ribose 1-diphosphate (R00190, EC 2.4.2.7). Catalysed by adenine phosphoribosyltransferase: apt (PVT67_12210).
* ATP <=> AMP. ATP + H2O <=> AMP + Diphosphate (R00087, EC 3.6.1.9). Catalysed by nucleoside triphosphate diphosphatase: mazG.
* ATP <=> 3',5'-Cyclic AMP. ATP <=> 3',5'-Cyclic AMP + Diphosphate (R00089, EC 4.6.1.1). Catalysed by adenylate cyclase, class 1: PVT67_18180.
* 3',5'-Cyclic AMP <=> AMP. 3',5'-Cyclic AMP + H2O <=> AMP (R00191, EC 3.1.4.53). Catalysed by 3',5'-cyclic-AMP phosphodiesterase: cpdA (PVT67_13855).
* dATP <=> dADP. dATP + Pyruvate <=> dADP + Phosphoenolpyruvate (R01138, EC 2.7.1.40). Catalysed by pyruvate kinase: pyk.
* dADP <=> dAMP. ATP + dAMP <=> ADP + dADP (R01547, EC 2.7.4.3). Catalysed by adenylate kinase: adk.
* dAMP <=> Deoxyadenosine. dAMP + H2O <=> Deoxyadenosine + Orthophosphate (R02088, EC 3.1.3.5, 3.1.3.89). Catalysed by 5'-nucleotidase: PVT67_06915; 5'/3'-nucleotidase: surE; 5'-deoxynucleotidase: yfbR.
* Deoxyadenosine <=> Deoxyinosine. Deoxyadenosine + H2O <=> Deoxyinosine + Ammonia (R02556, EC 3.5.4.4). Catalysed by adenosine deaminase: add.
* Deoxyadenosine <=> Adenine. Deoxyadenosine + Orthophosphate <=> Adenine + 2-Deoxy-D-ribose 1-phosphate (R02557, EC 2.4.2.1). Catalysed by purine-nucleoside phosphorylase: deoD.
* Methanethiol <=> Dimethyl sulfide. S-Adenosyl-L-methionine + Methanethiol <=> S-Adenosyl-L-homocysteine + Dimethyl sulfide (R11546, EC 2.1.1.334). Catalysed by methanethiol S-methyltransferase: PVT67_17905.
* L-Methionine <=> Methanethiol. L-Methionine + H2O <=> Methanethiol + Ammonia + 2-Oxobutanoate (R00654, EC 4.4.1.11). Catalysed by methionine-gamma-lyase: megL (PVT67_10465), PVT67_15715.
* L-Methionine <=> L-Methionine S-oxide. L-Methionine + Thioredoxin disulfide + H2O <=> L-Methionine S-oxide + Thioredoxin (R02025, EC 1.8.4.14). Catalysed by L-methionine (R)-S-oxide reductase: PVT67_09130.
* Cob(I)yrinate a,c diamide <=> Adenosyl cobyrinate a,c diamide. Cob(I)yrinate a,c diamide + ATP <=> Adenosyl cobyrinate a,c diamide + Triphosphate (R05220, EC 2.5.1.17). Catalysed by cob(I)alamin adenosyltransferase: cobO.
* 1-(5'-Phosphoribosyl)-5-amino-4-imidazolecarboxamide <=> 5-Amino-4-imidazolecarboxyamide. 1-(5'-Phosphoribosyl)-5-amino-4-imidazolecarboxamide + Diphosphate <=> 5-Amino-4-imidazolecarboxyamide + 5-Phospho-alpha-D-ribose 1-diphosphate (R04378, EC 2.4.2.7). Catalysed by adenine phosphoribosyltransferase: apt.
* IMP <=> Inosine. ATP + Inosine <=> ADP + IMP (R01131, EC 2.7.1.73). Catalysed by inosine kinase: PVT67_12175.
* Hypoxanthine <=> Deoxyinosine. Deoxyinosine + Orthophosphate <=> Hypoxanthine + 2-Deoxy-D-ribose 1-phosphate (R02748, EC 2.4.2.1). Catalysed by purine-nucleoside phosphorylase: deoD.
* IMP <=> Hypoxanthine. IMP + Diphosphate <=> Hypoxanthine + 5-Phospho-alpha-D-ribose 1-diphosphate (R01132, EC 2.4.2.8). Catalysed by hypoxanthine phosphoribosyltransferase: hpt.
* Dimethylallyl diphosphate <=> tRNA containing 6-isopentenyladenosine. Dimethylallyl diphosphate + tRNA adenine <=> Diphosphate + tRNA containing 6-isopentenyladenosine (R01122, EC 2.5.1.75). Catalysed by tRNA dimethylallyltransferase: miaA (PVT67_15220).
* 3-Methyl-2-oxobutanoic acid <=> L-Valine. L-Valine + Pyruvate <=> 3-Methyl-2-oxobutanoic acid + L-Alanine (R01215, EC 2.6.1.66). Catalysed by alanine-synthesizing transaminase: PVT67_08105.
* 3-Methyl-2-oxobutanoic acid <=> L-Valine. L-Valine + H2O + NAD+ <=> 3-Methyl-2-oxobutanoic acid + Ammonia + NADH + H+ (R01434, EC 1.4.1.9). Catalysed by leucine dehydrogenase: PVT67_08380.
* 3-Methyl-2-oxobutanoic acid <=> [Dihydrolipoyllysine-residue (2-methylpropanoyl)transferase] S-(2-methylpropanoyl)dihydrolipoyllysine. 3-Methyl-2-oxobutanoic acid + Enzyme N6-(lipoyl)lysine <=> [Dihydrolipoyllysine-residue (2-methylpropanoyl)transferase] S-(2-methylpropanoyl)dihydrolipoyllysine + CO2 (R01701, EC 1.2.4.4). Catalysed by 2-oxoisovalerate dehydrogenase E1 component subunit alpha: pdhA; 2-oxoisovalerate dehydrogenase E1 component subunit beta: PVT67_08180.
* 2-Oxobutanoate <=> 2-(alpha-Hydroxypropyl)thiamine diphosphate. 2-Oxobutanoate + Thiamin diphosphate <=> 2-(alpha-Hydroxypropyl)thiamine diphosphate + CO2 (R10996, EC 1.2.4.4). Catalysed by 2-oxoisovalerate dehydrogenase E1 component subunit alpha: pdhA; 2-oxoisovalerate dehydrogenase E1 component subunit beta: PVT67_08180.
* 2-(alpha-Hydroxypropyl)thiamine diphosphate <=> Enzyme N6-(S-propyldihydrolipoyl)lysine. 2-(alpha-Hydroxypropyl)thiamine diphosphate + Enzyme N6-(lipoyl)lysine <=> Enzyme N6-(S-propyldihydrolipoyl)lysine + Thiamin diphosphate (R10997, EC 1.2.4.4). Catalysed by 2-oxoisovalerate dehydrogenase E1 component subunit alpha: pdhA; 2-oxoisovalerate dehydrogenase E1 component subunit beta: PVT67_08180.
* (S)-3-Methyl-2-oxopentanoic acid <=> L-Isoleucine. L-Isoleucine + NAD+ + H2O <=> (S)-3-Methyl-2-oxopentanoic acid + Ammonia + NADH + H+ (R02196, EC 1.4.1.9). Catalysed by leucine dehydrogenase: PVT67_08380.
* (S)-3-Methyl-2-oxopentanoic acid <=> [Dihydrolipoyllysine-residue (2-methylpropanoyl)transferase] S-(2-methylbutanoyl)dihydrolipoyllysine. (S)-3-Methyl-2-oxopentanoic acid + Enzyme N6-(lipoyl)lysine <=> [Dihydrolipoyllysine-residue (2-methylpropanoyl)transferase] S-(2-methylbutanoyl)dihydrolipoyllysine + CO2 (R04225, EC 1.2.4.4). Catalysed by 2-oxoisovalerate dehydrogenase E1 component subunit alpha: pdhA; 2-oxoisovalerate dehydrogenase E1 component subunit beta: PVT67_08180.
* (S)-2-Methylbutanoyl-CoA <=> [Dihydrolipoyllysine-residue (2-methylpropanoyl)transferase] S-(2-methylbutanoyl)dihydrolipoyllysine. (S)-2-Methylbutanoyl-CoA + Enzyme N6-(dihydrolipoyl)lysine <=> CoA + [Dihydrolipoyllysine-residue (2-methylpropanoyl)transferase] S-(2-methylbutanoyl)dihydrolipoyllysine (R03174, EC 2.3.1.168). Catalysed by 2-oxoisovalerate dehydrogenase E2 component (dihydrolipoyl transacylase): PVT67_08185.
* D-Fructose <=> D-Fructose 6-phosphate. ATP + D-Fructose <=> ADP + D-Fructose 6-phosphate (R00760, EC 2.7.1.4). Catalysed by fructokinase: PVT67_06055.

Name of this pathway: Metabolic pathways - Gallaecimonas kandeliae
KEGG pathway gkn01100
